Pathway: Aminoacyl-tRNA biosynthesis - Buchnera aphidicola Ua (Uroleucon ambrosiae)
KEGG pathway buh00970
Organism: Buchnera aphidicola Ua (Uroleucon ambrosiae) (Prokaryotes > Bacteria > Enterobacteria > Buchnera)
The steps and any description are KEGG's general ones. This genome's genes are matched to them by orthology.
Class: Genetic Information Processing > Translation

Reactions:
- L-Tyrosine => L-Tyrosyl-tRNA(Tyr). ATP + L-Tyrosine + tRNA(Tyr) <=> AMP + Diphosphate + L-Tyrosyl-tRNA(Tyr) (R02918, EC 6.1.1.1). Catalysed by tyrosyl-tRNA synthetase: tyrS (BUAMB_110).
- L-Alanine => L-Alanyl-tRNA. ATP + L-Alanine + tRNA(Ala) <=> AMP + Diphosphate + L-Alanyl-tRNA (R03038, EC 6.1.1.7). Catalysed by alanyl-tRNA synthetase: alaS (BUAMB_379).
- L-Arginine => L-Arginyl-tRNA(Arg). ATP + L-Arginine + tRNA(Arg) <=> AMP + Diphosphate + L-Arginyl-tRNA(Arg) (R03646, EC 6.1.1.19). Catalysed by arginyl-tRNA synthetase: argS (BUAMB_225).
- L-Asparagine => L-Asparaginyl-tRNA(Asn). ATP + L-Asparagine + tRNA(Asn) <=> AMP + Diphosphate + L-Asparaginyl-tRNA(Asn) (R03648, EC 6.1.1.22). Catalysed by asparaginyl-tRNA synthetase: asnC (BUAMB_339).
- L-Cysteine => L-Cysteinyl-tRNA(Cys). ATP + L-Cysteine + tRNA(Cys) <=> AMP + Diphosphate + L-Cysteinyl-tRNA(Cys) (R03650, EC 6.1.1.16). Catalysed by cysteinyl-tRNA synthetase: cysS (BUAMB_462).
- L-Glutamine => Glutaminyl-tRNA. ATP + L-Glutamine + tRNA(Gln) <=> AMP + Diphosphate + Glutaminyl-tRNA (R03652, EC 6.1.1.18). Catalysed by glutaminyl-tRNA synthetase: glnS (BUAMB_391).
- Glycine => Glycyl-tRNA(Gly). ATP + Glycine + tRNA(Gly) <=> AMP + Diphosphate + Glycyl-tRNA(Gly) (R03654, EC 6.1.1.14). Catalysed by glycyl-tRNA synthetase alpha chain: glyQ (BUAMB_124); glycyl-tRNA synthetase beta chain: glyS (BUAMB_123).
- L-Histidine => L-Histidyl-tRNA(His). ATP + L-Histidine + tRNA(His) <=> AMP + Diphosphate + L-Histidyl-tRNA(His) (R03655, EC 6.1.1.21). Catalysed by histidyl-tRNA synthetase: hisS (BUAMB_269).
- L-Isoleucine => L-Isoleucyl-tRNA(Ile). ATP + L-Isoleucine + tRNA(Ile) <=> AMP + Diphosphate + L-Isoleucyl-tRNA(Ile) (R03656, EC 6.1.1.5). Catalysed by isoleucyl-tRNA synthetase: ileS (BUAMB_137).
- L-Leucine => L-Leucyl-tRNA. ATP + L-Leucine + tRNA(Leu) <=> AMP + Diphosphate + L-Leucyl-tRNA (R03657, EC 6.1.1.4). Catalysed by leucyl-tRNA synthetase: leuS (BUAMB_419).
- L-Lysine => L-Lysyl-tRNA. ATP + L-Lysine + tRNA(Lys) <=> AMP + Diphosphate + L-Lysyl-tRNA (R03658, EC 6.1.1.6). Catalysed by lysyl-tRNA synthetase, class II: lysS (BUAMB_412).
- L-Methionine => L-Methionyl-tRNA. ATP + L-Methionine + tRNA(Met) <=> AMP + Diphosphate + L-Methionyl-tRNA (R03659, EC 6.1.1.10). Catalysed by methionyl-tRNA synthetase: metG (BUAMB_104).
- L-Methionyl-tRNA + 10-Formyltetrahydrofolate <=> Tetrahydrofolate + N-Formylmethionyl-tRNA (R03940, EC 2.1.2.9). Catalysed by methionyl-tRNA formyltransferase: fmt (BUAMB_472).
- L-Phenylalanine => L-Phenylalanyl-tRNA(Phe). ATP + L-Phenylalanine + tRNA(Phe) <=> AMP + Diphosphate + L-Phenylalanyl-tRNA(Phe) (R03660, EC 6.1.1.20). Catalysed by phenylalanyl-tRNA synthetase alpha chain: pheS (BUAMB_118); phenylalanyl-tRNA synthetase beta chain: pheT (BUAMB_119).
- L-Proline => L-Prolyl-tRNA(Pro). ATP + L-Proline + tRNA(Pro) <=> AMP + Diphosphate + L-Prolyl-tRNA(Pro) (R03661, EC 6.1.1.15). Catalysed by prolyl-tRNA synthetase: proS (BUAMB_222).
- L-Serine => L-Seryl-tRNA(Ser). ATP + L-Serine + tRNA(Ser) <=> AMP + Diphosphate + L-Seryl-tRNA(Ser) (R03662, EC 6.1.1.11). Catalysed by seryl-tRNA synthetase: serS (BUAMB_293).
- L-Threonine => L-Threonyl-tRNA(Thr). ATP + L-Threonine + tRNA(Thr) <=> AMP + Diphosphate + L-Threonyl-tRNA(Thr) (R03663, EC 6.1.1.3). Catalysed by threonyl-tRNA synthetase: thrS (BUAMB_114).
- L-Tryptophan => L-Tryptophanyl-tRNA(Trp). ATP + L-Tryptophan + tRNA(Trp) <=> AMP + Diphosphate + L-Tryptophanyl-tRNA(Trp) (R03664, EC 6.1.1.2). Catalysed by tryptophanyl-tRNA synthetase: trpS (BUAMB_510).
- L-Valine => L-Valyl-tRNA(Val). ATP + L-Valine + tRNA(Val) <=> AMP + Diphosphate + L-Valyl-tRNA(Val) (R03665, EC 6.1.1.9). Catalysed by valyl-tRNA synthetase: valS (BUAMB_344).
- L-Aspartate => L-Aspartyl-tRNA(Asp). tRNA(Asp) + L-Aspartate + ATP <=> L-Aspartyl-tRNA(Asp) + Diphosphate + AMP (R05577, EC 6.1.1.12). Catalysed by aspartyl-tRNA synthetase: aspS (BUAMB_296).
- L-Glutamate => L-Glutamyl-tRNA(Glu). tRNA(Glu) + L-Glutamate + ATP <=> L-Glutamyl-tRNA(Glu) + Diphosphate + AMP (R05578, EC 6.1.1.17). Catalysed by glutamyl-tRNA synthetase: gltX (BUAMB_066).
- L-Serine => L-Seryl-tRNA(Sec). ATP + L-Serine + tRNA(Sec) <=> AMP + Diphosphate + L-Seryl-tRNA(Sec) (R08218, EC 6.1.1.11). Catalysed by seryl-tRNA synthetase: serS.

Other genes on the map:
- BUAMB_067: tRNA-Ala [K14218]
- BUAMB_228: tRNA-Ala [K14218]
- BUAMB_460: tRNA-Arg [K14219]
- BUAMB_382: tRNA-Arg [K14219]
- BUAMB_567: tRNA-Arg [K14219]
- BUAMB_531: tRNA-Asn [K14220]
- BUAMB_232: tRNA-Asp [K14221]
- BUAMB_310: tRNA-Cys [K14222]
- BUAMB_388: tRNA-Gln [K14223]
- BUAMB_467: tRNA-Glu [K14224]
- BUAMB_548: tRNA-Gly [K14225]
- BUAMB_041: tRNA-Gly [K14225]
- BUAMB_566: tRNA-His [K14226]
- BUAMB_227: tRNA-Ile [K14227]
- BUAMB_355: tRNA-Leu [K14228]
- BUAMB_309: tRNA-Leu [K14228]
- BUAMB_389: tRNA-Leu [K14228]
- BUAMB_064: tRNA-Lys [K14229]
- BUAMB_532: tRNA-Met [K14230]
- BUAMB_390: tRNA-Met [K14230]
- BUAMB_431: tRNA-Met [K14230]
- BUAMB_017: tRNA-Phe [K14231]
- BUAMB_565: tRNA-Pro [K14232]
- BUAMB_311: tRNA-Ser [K14233]
- BUAMB_381: tRNA-Ser [K14233]
- BUAMB_514: tRNA-Ser [K14233]
- BUAMB_043: tRNA-Thr [K14234]
- BUAMB_040: tRNA-Thr [K14234]
- BUAMB_573: tRNA-Trp [K14235]
- BUAMB_042: tRNA-Tyr [K14236]
- BUAMB_065: tRNA-Val [K14237]
- BUAMB_106: tRNA-Val [K14237]
